pentose phosphate pathway (non-oxidative branch) II in an organism or community that the file does not name
Subsystem of Oscillatoria-nigro-viridis (paromita98/RECONSTRUCTION-OF-GENOME-SCALE-METABOLIC-MODEL), a genome-scale metabolic model of an organism or community that the file does not name. It holds 19 reactions and 4 genes.

1. diphosphate:D-fructose-6-phosphate 1-phosphotransferase, EC 2.7.1.90
   PPi + D-fructose-6-phosphate → Phosphate + H+ + D-fructose-1,6-bisphosphate  (cytosol)
   Genes: NC_019729_1_6357346_6356273
   KEGG R00764; MetaNetX MNXR106672

2. D-fructose-1,6-bisphosphate D-glyceraldehyde-3-phosphate-lyase (glycerone-phosphate-forming), EC 4.1.2.13, 4.1.2.7
   D-fructose-1,6-bisphosphate ⇌ Glycerone-phosphate + Glyceraldehyde3-phosphate  (cytosol)
   Genes: NC_019729_1_2340073_2341128
   KEGG R01068; MetaNetX MNXR99459

3. Sedoheptulose 1,7-bisphosphate D-glyceraldehyde-3-phosphate-lyase, EC 4.1.2.13, 4.1.2.7
   Sedoheptulose 1,7-bisphosphate ⇌ Glycerone-phosphate + D-Erythrose4-phosphate  (cytosol)
   Genes: NC_019729_1_2340073_2341128
   KEGG R01829; MetaNetX MNXR99461

4. D-Fructose 1-phosphate D-glyceraldehyde-3-phosphate-lyase, EC 4.1.2.13, 4.1.2.7
   D-fructose-1-phosphate ⇌ Glycerone-phosphate + D-Glyceraldehyde  (cytosol)
   Genes: NC_019729_1_2340073_2341128
   KEGG R02568; MetaNetX MNXR99460

5. beta-D-fructose-1,6-bisphosphate D-glyceraldehyde-3-phosphate-lyase (glycerone-phosphate-forming), EC 4.1.2.13, 4.1.2.7
   1,6-di-O-phosphonato-beta-D-fructofuranose ⇌ Glycerone-phosphate + Glyceraldehyde3-phosphate  (cytosol)
   Genes: NC_019729_1_2340073_2341128

6. D-Fructose 6-phosphate:D-glyceraldehyde-3-phosphate glycolaldehyde transferase, EC 2.2.1.1
   D-fructose-6-phosphate + Glyceraldehyde3-phosphate ⇌ D-Xylulose5-phosphate + D-Erythrose4-phosphate  (cytosol)
   Genes: NC_019729_1_7470915_7468918
   KEGG R01067; MetaNetX MNXR106812

7. D-Ribulose-5-phosphate 3-epimerase, EC 5.1.3.1
   D-Ribulose5-phosphate ⇌ D-Xylulose5-phosphate  (cytosol)
   Genes: NC_019729_1_7405160_7404474
   KEGG R01529; MetaNetX MNXR104083

8. Sedoheptulose-7-phosphate:D-glyceraldehyde-3-phosphate glycolaldehyde transferase, EC 2.2.1.1
   Glyceraldehyde3-phosphate + Sedoheptulose7-phosphate ⇌ ribose-5-phosphate + D-Xylulose5-phosphate  (cytosol)
   Genes: NC_019729_1_7470915_7468918
   MetaNetX MNXR107105

9. D-ribose-5-phosphate aldose-ketose-isomerase, EC 5.3.1.6
   ribose-5-phosphate ⇌ D-Ribulose5-phosphate  (cytosol)
   MetaNetX MNXR106809

10. D-ribose-5-phosphate aldose-ketose-isomerase, EC 5.3.1.6
   alpha-D-Ribose 5-phosphate ⇌ D-Ribulose5-phosphate  (cytosol)

11. sedoheptulose-7-phosphate:D-glyceraldehyde-3-phosphate glycolaldehydetransferase, EC 2.2.1.1
   ribose-5-phosphate + Aminofructose 6-phosphate ⇌ Sedoheptulose7-phosphate + Iminoerythrose 4-phosphate  (cytosol)
   Genes: NC_019729_1_7470915_7468918
   MetaNetX MNXR110376

12. D-Sedoheptulose-7-phosphate:thiamin diphosphate glycolaldehydetransferase, EC 2.2.1.1
   TPP + Sedoheptulose7-phosphate ⇌ ribose-5-phosphate + 2-(1,2-Dihydroxyethyl)-TPP  (cytosol)
   Genes: NC_019729_1_7470915_7468918
   MetaNetX MNXR110600

13. D-xylulose-5-phosphate:thiamin diphosphate glycolaldehydetransferase, EC 2.2.1.1
   TPP + D-Xylulose5-phosphate ⇌ Glyceraldehyde3-phosphate + 2-(1,2-Dihydroxyethyl)-TPP  (cytosol)
   Genes: NC_019729_1_7470915_7468918
   KEGG R06861; MetaNetX MNXR110598

14. Sedoheptulose-7-phosphate:D-glyceraldehyde-3-phosphate glycolaldehyde transferase, EC 2.2.1.1
   Glyceraldehyde3-phosphate + Sedoheptulose7-phosphate ⇌ D-Xylulose5-phosphate + alpha-D-Ribose 5-phosphate  (cytosol)
   Genes: NC_019729_1_7470915_7468918

15. beta-D-Fructose 6-phosphate:D-glyceraldehyde-3-phosphate glycolaldehyde transferase, EC 2.2.1.1
   Glyceraldehyde3-phosphate + 6-O-phosphonato-beta-D-fructofuranose ⇌ D-Xylulose5-phosphate + D-Erythrose4-phosphate  (cytosol)
   Genes: NC_019729_1_7470915_7468918

16. sedoheptulose-7-phosphate:D-glyceraldehyde-3-phosphate glycolaldehydetransferase, EC 2.2.1.1
   Aminofructose 6-phosphate + alpha-D-Ribose 5-phosphate ⇌ Sedoheptulose7-phosphate + Iminoerythrose 4-phosphate  (cytosol)
   Genes: NC_019729_1_7470915_7468918

17. D-Sedoheptulose-7-phosphate:thiamin diphosphate glycolaldehydetransferase, EC 2.2.1.1
   TPP + Sedoheptulose7-phosphate ⇌ 2-(1,2-Dihydroxyethyl)-TPP + alpha-D-Ribose 5-phosphate  (cytosol)
   Genes: NC_019729_1_7470915_7468918

18. diphosphate:beta-D-fructose-6-phosphate 1-phosphotransferase, EC 2.7.1.90
   PPi + 6-O-phosphonato-beta-D-fructofuranose → Phosphate + H+ + 1,6-di-O-phosphonato-beta-D-fructofuranose  (cytosol)
   Genes: NC_019729_1_6357346_6356273

19. Ribulose Phosphate 3 Epimerase, EC 5.1.3.1
   L-ribulose-5-phosphate ⇌ L-Xylulose 5-phosphate  (cytosol)
   Genes: NC_019729_1_7405160_7404474